One subsystem of m9-EX_glcn_e:7.44Context_Model (extrevaro/e-merlin), a genome-scale metabolic model of Pseudomonas putida KT2440: 12 reactions and 19 genes.
The model file names no subsystems; reactions are grouped by the subsystem or pathway that their identifiers have in BiGG, VMH, KEGG or MetaCyc, so a group may be only a fragment of its pathway.

reaction | equation | compartment | EC | gene rule | PMID
Enolase | D-Glycerate 2-phosphate ⇌ H2O + Phosphoenolpyruvate | cytosol | 4.2.1.11 | PP_1612 | -
Pyruvate kinase | ADP C10H12N5O10P2 + H+ + Phosphoenolpyruvate → ATP C10H12N5O13P3 + Pyruvate | cytosol | 2.7.1.40 | PP_1362 or PP_4301 | -
Pyruvate dehydrogenase | CoA + NAD+ + Pyruvate → Acetyl-CoA + CO2 + NADH | cytosol | 1.2.1, 1.2.1.51, 1.2.4.1 | (PP_0338 and PP_0339 and PP_4187) or (PP_0338 and PP_0339 and PP_5366) | -
Phosphoenolpyruvate synthase | ATP C10H12N5O13P3 + H2O + Pyruvate → AMP C10H12N5O7P + 2 H+ + Phosphate + Phosphoenolpyruvate | cytosol | 2.7.9.2 | PP_2082 | -
Fructose-bisphosphate aldolase | D-Fructose 1,6-bisphosphate ⇌ Glyceraldehyde 3-phosphate + Dihydroxyacetone phosphate | cytosol | 4.1.2.13 | PP_4960 | -
Triose-phosphate isomerase | Dihydroxyacetone phosphate ⇌ Glyceraldehyde 3-phosphate | cytosol | 5.3.1.1 | PP_4715 | -
Glyceraldehyde-3-phosphate dehydrogenase | Glyceraldehyde 3-phosphate + NAD+ + Phosphate ⇌ 3-Phospho-D-glyceroyl phosphate + H+ + NADH | cytosol | 1.2.1.12, 1.2.1.59 | PP_1009 or PP_2149 | -
Phosphoglycerate kinase | 3-Phospho-D-glycerate + ATP C10H12N5O13P3 ⇌ 3-Phospho-D-glyceroyl phosphate + ADP C10H12N5O10P2 | cytosol | 2.7.2.3 | PP_4963 | -
Glyceraldehyde-3-phosphate dehydrogenase (NAD(P)+) (phosphorylating) | 3-Phospho-D-glyceroyl phosphate + H+ + NADPH ⇌ Glyceraldehyde 3-phosphate + NADP+ + Phosphate | cytosol | 1.2.1.13, 1.2.1.59 | PP_0665 or PP_3443 | -
Fructose-bisphosphatase | D-Fructose 1,6-bisphosphate + H2O → D-Fructose 6-phosphate + Phosphate | cytosol | 3.1.3.11 | PP_5040 | -
Glucose-6-phosphate isomerase | D-Glucose 6-phosphate ⇌ D-Fructose 6-phosphate | cytosol | 5.3.1.9 | PP_1808 or PP_4701 | -
Phosphoglycerate mutase | D-Glycerate 2-phosphate ⇌ 3-Phospho-D-glycerate | cytosol | 5.4.2.1, 5.4.2.11, 5.4.2.12 | PP_5056 | -

Subsystem: Glycolysis / Gluconeogenesis